Results_151006_Aerobic_0.25_iMM904_NADcorrected_1127_FTHFLm_g_m_n_c (tlawrence3/Tasmanian-Devil): Glycine and Serine Metabolism
Organism: Saccharomyces cerevisiae S288C
3 reactions and 3 genes.
The model file names no subsystems; reactions are grouped by the subsystem or pathway that their identifiers have in BiGG, VMH, KEGG or MetaCyc, so a group may be only a fragment of its pathway.

reaction | equation | compartment | EC | gene rule | PMID
Alanine glyoxylate aminotransferase  irreversible | L_Alanine + Glyoxylate => Glycine + Pyruvate | cytosol | 2.6.1.44 | AGX1 | -
Glycine hydroxymethyltransferase, reversible | L_Serine + 5 6 7 8 Tetrahydrofolate <=> Glycine + 5 10 Methylenetetrahydrofolate | cytosol | 2.1.2.1 | SHM2 | -
Homoserine dehydrogenase  NADH   irreversible | L Aspartate 4 semialdehyde => L_Homoserine | cytosol | 1.1.1.3 | HOM6 | -

Genes: AGX1, SHM2, HOM6